One subsystem of AGORA2 Mycobacterium abscessus 4S 0303, a genome-scale metabolic model of Mycobacterium abscessus 4S 0303, version 2.01: 23 reactions and 28 genes.
Reactions are grouped by the subsystem they have in other AGORA2 strains.

- Citrate <=> cis-Aconitate + H2O in the cytoplasm. aconitase (half-reaction A, Citrate hydro-lyase) (EC 4.2.1.3), encoded by HJ81_RS11255 and HJ81_RS11255.
- cis-Aconitate + H2O <=> Isocitrate in the cytoplasm. aconitase (half-reaction B, Isocitrate hydro-lyase) (EC 4.2.1.3), encoded by HJ81_RS11255 and HJ81_RS11255.
- Isocitrate + NADP+ => 2-Oxoglutarate + CO2 + NADPH in the cytoplasm. Isocitrate Dehydrogenase (NADP) (EC 1.1.1.42), encoded by 1001722.3.3455_10.peg or 1001722.3.3455_10.peg.
- CO2 + Reduced ferredoxin + Succinyl-CoA <=> 2-Oxoglutarate + CoA + Oxidized ferredoxin + H+ in the cytoplasm. 2-oxoglutarate synthase (rev) (EC 1.2.7.3), encoded by 1001722.3.1858_14.peg or 1001722.3.1859_15.peg.
- 2-Oxoglutarate + H+ + Thiamine diphosphate => 3-Carboxy-1-hydroxypropyl-ThPP + CO2 in the cytoplasm. 2-oxoglutarate dehydrogenase (EC 1.2.4.2), encoded by 1001722.3.1658_11.peg.
- 3-Carboxy-1-hydroxypropyl-ThPP + lipoamide <=> S-Succinyldihydrolipoamide + Thiamine diphosphate in the cytoplasm. 3-Carboxy-1-hydroxypropyl-ThPP:lipoamide (EC 1.2.4.2), encoded by 1001722.3.1658_11.peg.
- Isocitrate => glyoxylate + Succinate in the cytoplasm. Isocitrate lyase (EC 4.1.3.1), encoded by 1001722.3.3869_41.peg.
- FAD + Succinate => FADH2 + Fumarate in the cytoplasm. succinate dehydrogenase, encoded by HJ81_RS06375 or HJ81_RS06370 or ((HJ81_RS02515 or HJ81_RS06360) and (HJ81_RS06365 or HJ81_RS02520) and unknown gene).
- Fumarate + Menaquinol 8 => Menaquinone 8 + Succinate in the cytoplasm. fumarate reductase (EC 1.3.99.1), encoded by 1001722.3.3444_22.peg or 1001722.3.3445_23.peg or 1001722.3.4247_22.peg or 1001722.3.4248_23.peg.
- L-malate + Menaquinone 8 => Menaquinol 8 + Oxaloacetate in the cytoplasm. Malate dehydrogenase (menaquinone 8 as acceptor) (EC 1.1.5.4), encoded by 1001722.3.2381_40.peg or 1001722.3.2850_40.peg.
- Citrate + CoA + H+ <=> Acetyl-CoA + H2O + Oxaloacetate in the cytoplasm. Oxaloacetate synthase, reversible (EC 2.3.3.1, 2.3.3.3, 4.1.3.7), encoded by 1001722.3.1213.peg or 1001722.3.1225.peg.
- ATP + Oxaloacetate <=> ADP + CO2 + Phosphoenolpyruvate in the cytoplasm. phosphoenolpyruvate carboxykinase (EC 4.1.1.49), no gene assigned.
- Menaquinone 8 + Succinate => Fumarate + Menaquinol 8 in the cytoplasm. succinate dehydrogenase (irreversible) (menaquinone8), encoded by 1001722.3.3442_29.peg or 1001722.3.3443_33.peg.
- 2-Demethylmenaquinol 8 + Fumarate => 2-Demethylmenaquinone 8 + Succinate in the cytoplasm. fumarate reductase (EC 1.3.99.1), encoded by 1001722.3.3444_22.peg or 1001722.3.3445_23.peg or 1001722.3.4247_22.peg or 1001722.3.4248_23.peg.
- Ubiquinone-8 + Succinate => Fumarate + Ubiquinol-8 in the cytoplasm. succinate dehydrogenase (irreversible) (EC 1.3.5.2), encoded by 1001722.3.3442_29.peg or 1001722.3.3443_33.peg.
- Fumarate + Ubiquinol-8 => Ubiquinone-8 + Succinate in the cytoplasm. fumarate reductase (EC 1.3.99.1), no gene assigned.
- ATP + CoA + Succinate <=> ADP + phosphate + Succinyl-CoA in the cytoplasm. succinyl-CoA synthetase (ADP-forming) (EC 6.2.1.5), encoded by 1001722.3.1337_21.peg or 1001722.3.1338_20.peg.
- dihydrolipoamide + Succinyl-CoA => S-Succinyldihydrolipoamide + CoA in the cytoplasm. succinyl-CoA:enzyme N6-(dihydrolipoyl)lysine S-succinyltransferase, irreversible, encoded by 1001722.3.1658_11.peg.
- Fumarate + H2O <=> L-malate in the cytoplasm. Fumarase (EC 4.2.1.2), encoded by 1001722.3.1519_36.peg.
- FAD + L-malate => FADH2 + Oxaloacetate in the cytoplasm. (S)-Malate:FAD oxidoreductase, irreversible, encoded by HJ81_RS11495 or HJ81_RS09205.
- L-malate + Ubiquinone-8 => Oxaloacetate + Ubiquinol-8 in the cytoplasm. Malate dehydrogenase (ubiquinone 8 as acceptor) (EC 1.1.5.4), encoded by 1001722.3.2381_40.peg or 1001722.3.2850_40.peg.
- L-malate + NAD+ => CO2 + NADH + Pyruvate in the cytoplasm. malic enzyme (NAD) (EC 1.1.1.38), encoded by HJ81_RS15035.
- FADH2 + Ubiquinone-8 <=> FAD + Ubiquinol-8 in the cytoplasm. succinate dehyrdogenase (EC 1.3.99.1), encoded by ((HJ81_RS06365 or HJ81_RS02520) and (HJ81_RS02515 or HJ81_RS06360)) or HJ81_RS06375 or HJ81_RS06370.

Subsystem: Citric acid cycle